Biotin metabolism in Salmonella enterica subsp. enterica serovar Typhimurium str. LT2
Subsystem of Salmonella_typhimurium_LT2_SEED_model (yw595/SEED), a genome-scale metabolic model of Salmonella enterica subsp. enterica serovar Typhimurium str. LT2. It holds 5 reactions and 6 genes.
The model file names no subsystems; reactions are grouped by the subsystem or pathway that their identifiers have in BiGG, VMH, KEGG or MetaCyc, so a group may be only a fragment of its pathway.

reaction | equation | compartment | EC | gene rule | PMID
6-Carboxyhexanoyl-CoA:L-alanine C-carboxyhexanoyltransferase | L-Alanine + H+ + Pimeloyl-CoA → CoA + CO2 + 8-Amino-7-oxononanoate | cytosol | 2.3.1.47 | peg.761 | -
S-Adenosyl-L-methionine:8-amino-7-oxononanoate aminotransferase | S-Adenosyl-L-methionine + 8-Amino-7-oxononanoate ⇌ 7-8-Diaminononanoate + S-Adenosyl-4-methylthio-2-oxobutanoate | cytosol | 2.6.1.62 | peg.759 | -
7,8-Diaminononanoate:carbon-dioxide cyclo-ligase | ATP + CO2 + 7-8-Diaminononanoate → ADP + Phosphate + 3 H+ + Dethiobiotin | cytosol | 6.3.3.3 | (peg.1440) or (peg.763) | -
Biotin:CoA ligase (AMP-forming) | PPi + Biotinyl-5-AMP → ATP + H+ + BIOT | cytosol | 6.2.1.11 | peg.3985 | -
Biotin sulfoxide reductase | NADPH + H+ + d-biotin d-sulfoxide ⇌ H2O + NADP + BIOT | cytosol | - | peg.3521 | -